Pathway: Nucleotide excision repair - Listeria monocytogenes F2365 (serotype 4b)
KEGG pathway lmf03420
Organism: Listeria monocytogenes F2365 (serotype 4b) (Prokaryotes > Bacteria > Bacilli > Listeria)
Projected from a reference pathway through KEGG orthologs, so not all of it need apply to this organism.
Class: Genetic Information Processing > Replication and repair

[Genes]
  mfd (LMOf2365_0225): transcription-repair coupling factor [K03723; EC 5.6.2.4]
  uvrA (LMOf2365_2461): excinuclease ABC, A subunit [K03701]
  uvrB (LMOf2365_2462): excinuclease ABC, B subunit [K03702]
  uvrC (LMOf2365_1243): excinuclease ABC, C subunit [K03703]
  pcrA (LMOf2365_1784): ATP-dependent DNA helicase PcrA [K03657; EC 5.6.2.4]
  polA (LMOf2365_1587): DNA polymerase I [K02335; EC 2.7.7.7]
  ligA (LMOf2365_1783): DNA ligase, NAD-dependent [K01972; EC 6.5.1.2]
  LMOf2365_0172: conserved hypothetical protein [K10844; EC 5.6.2.3]
